A KEGG organism pathway
Organism: Francisella tularensis subsp. holarctica F92 (Prokaryotes > Bacteria > other Gammaproteobacteria > Francisella)
Projected from a reference pathway through KEGG orthologs, so not all of it need apply to this organism.

## Genes
F92_00060: preprotein translocase subunit SecB [K03071]
F92_00995: YidC/Oxa1 family membrane protein insertase [K03217]
secY (F92_01405): preprotein translocase subunit SecY [K03076]
F92_01585: preprotein translocase subunit SecB [K03071]
F92_04675: preprotein translocase subunit YajC [K03210]
secD (F92_04680): preprotein translocase subunit SecD [K03072]
secF (F92_04685): preprotein translocase subunit SecF [K03074]
F92_06875: signal recognition particle subunit SRP54 [K03106; EC 3.6.5.4]
F92_08120: preprotein translocase subunit SecA [K03070; EC 7.4.2.8]
F92_09180: fused signal recognition particle receptor [K03110]
secE (F92_09695): preprotein translocase subunit SecE [K03073]
secG (F92_09860): preprotein translocase subunit SecG [K03075]
F92_10305: outer membrane protein [K12340]

## Compounds on the reference map, across all species
ATP

This pathway is Bacterial secretion system - Francisella tularensis subsp. holarctica F92.
KEGG pathway fts03070
Class: Environmental Information Processing > Membrane transport

Gram-negative bacteria secrete a wide range of proteins whose functions include biogenesis of organelles, such as pilli and flagella, nutrient acquisition, virulence, and efflux of drugs and other toxins. Six distinct secretion systems have been shown to mediate protein export through the inner and outer membranes of Gram-negative bacteria. These pathways are highly conserved throughout the Gram-negative bacterial species. In Gram-positive bacteria, secreted proteins are commonly translocated across the single membrane by the Sec pathway or the two-arginine (Tat) pathway.
